AUG15_reduced_model_CF_ZeLa_P4_Bio144 (LewisLabUCSD/iCHO3K): TRANSPORT, EXTRACELLULAR (part 3 of 3)
Organism: an organism or community that the file does not name
389 reactions and 163 genes.

reaction | equation | compartment | EC | gene rule | PMID
r2084: Acetoacetate/retinoate extracellular transport | acetoacetate [cytosol] + retinoate [extracellular space] <=> acetoacetate [extracellular space] + retinoate [cytosol] | several | - | Slc16a1 | -
r2104: 2-oxoglutarate/Acetoacetate extracellular transport | acetoacetate [cytosol] + 2-oxoglutarate [extracellular space] <=> 2-oxoglutarate [cytosol] + acetoacetate [extracellular space] | several | - | Slc16a1 | -
r2125: Butyrate/Acetoacetate extracellular transport | acetoacetate [extracellular space] + butyrate (n-c4:0) [cytosol] <=> acetoacetate [cytosol] + butyrate (n-c4:0) [extracellular space] | several | - | Slc16a1 | -
BUTt2r: Butyrate transport via proton symport, reversible | H+ [extracellular space] + butyrate (n-c4:0) [extracellular space] <=> H+ [cytosol] + butyrate (n-c4:0) [cytosol] | several | - | Slc16a1 | -
HMR_0155 | butyrate (n-c4:0) [extracellular space] <=> butyrate (n-c4:0) [cytosol] | several | - | Slc27a6 or Fabp3 or Slc27a1 or Cd36 or Slc27a3 or LOC100754451 or Fabp1 or Fabp7 or Fabp5 or Slc27a4 or Fabp6 or Fabp4 or Fabp12 or Fabp9 | -
r2098: Major Facilitator(MFS) TCDB:2.A.1.13.1 | butyrate (n-c4:0) [cytosol] + pyruvate [extracellular space] <=> pyruvate [cytosol] + butyrate (n-c4:0) [extracellular space] | several | - | Slc16a1 | -
r2106: 2-oxoglutarate/Butyrate extracellular transport | 2-oxoglutarate [extracellular space] + butyrate (n-c4:0) [cytosol] <=> 2-oxoglutarate [cytosol] + butyrate (n-c4:0) [extracellular space] | several | - | Slc16a1 | -
r2102: 2-oxoglutarate/Formate extracellular transport | formate [cytosol] + 2-oxoglutarate [extracellular space] <=> 2-oxoglutarate [cytosol] + formate [extracellular space] | several | - | Slc16a1 | -
r2103: 2-oxoglutarate/Propionate extracellular transport | 2-oxoglutarate [extracellular space] + propionate (n-c3:0) [cytosol] <=> 2-oxoglutarate [cytosol] + propionate (n-c3:0) [extracellular space] | several | - | Slc16a1 | -
r2105: 2-oxoglutarate/Lactate extracellular transport | (s)-lactate [cytosol] + 2-oxoglutarate [extracellular space] <=> 2-oxoglutarate [cytosol] + (s)-lactate [extracellular space] | several | - | Slc16a1 | -
r2107: 2-oxoglutarate/retinoate extracellular transport | 2-oxoglutarate [extracellular space] + retinoate [cytosol] <=> 2-oxoglutarate [cytosol] + retinoate [extracellular space] | several | - | Slc16a1 | -
r2099: Major Facilitator(MFS) TCDB:2.A.1.13.1 | retinoate [cytosol] + pyruvate [extracellular space] <=> pyruvate [cytosol] + retinoate [extracellular space] | several | - | Slc16a1 | -
r2095: Major Facilitator (Mfs) Tcdb:2.A.1.13.1 | formate [cytosol] + pyruvate [extracellular space] <=> pyruvate [cytosol] + formate [extracellular space] | several | - | Slc16a1 | -
r2116: Formate/Propionate extracellular transport | formate [extracellular space] + propionate (n-c3:0) [cytosol] <=> formate [cytosol] + propionate (n-c3:0) [extracellular space] | several | - | Slc16a1 | -
r2117: Formate/Lactate extracellular transport | (s)-lactate [cytosol] + formate [extracellular space] <=> formate [cytosol] + (s)-lactate [extracellular space] | several | - | Slc16a1 | -
r2118: Formate/Butyrate extracellular transport | butyrate (n-c4:0) [cytosol] + formate [extracellular space] <=> formate [cytosol] + butyrate (n-c4:0) [extracellular space] | several | - | Slc16a1 | -
r2122: Major Facilitator(MFS) TCDB:2.A.1.13.1 | butyrate (n-c4:0) [cytosol] + propionate (n-c3:0) [extracellular space] <=> butyrate (n-c4:0) [extracellular space] + propionate (n-c3:0) [cytosol] | several | - | Slc16a1 | -
r2127: Butyrate/Acetoacetate extracellular transport | (s)-lactate [extracellular space] + butyrate (n-c4:0) [cytosol] <=> (s)-lactate [cytosol] + butyrate (n-c4:0) [extracellular space] | several | - | Slc16a1 | -
r2130: Butyrate/retinoate extracellular transport | butyrate (n-c4:0) [extracellular space] + retinoate [cytosol] <=> butyrate (n-c4:0) [cytosol] + retinoate [extracellular space] | several | - | Slc16a1 | -
r2131: Butyrate/3-hydroxybutyrate extracellular transport | (r)-3-hydroxybutanoate [cytosol] + butyrate (n-c4:0) [extracellular space] <=> (r)-3-hydroxybutanoate [extracellular space] + butyrate (n-c4:0) [cytosol] | several | - | Slc16a1 | -
r2129: 3-hydroxybutyrate/lactate extracellular transport | (s)-lactate [extracellular space] + (r)-3-hydroxybutanoate [cytosol] <=> (s)-lactate [cytosol] + (r)-3-hydroxybutanoate [extracellular space] | several | - | Slc16a1 | -
r2132: 3-hydroxybutyrate/retinoate extracellular transport | (r)-3-hydroxybutanoate [cytosol] + retinoate [extracellular space] <=> (r)-3-hydroxybutanoate [extracellular space] + retinoate [cytosol] | several | - | Slc16a1 | -
r2119: Formate/retinoate extracellular transport | formate [extracellular space] + retinoate [cytosol] <=> formate [cytosol] + retinoate [extracellular space] | several | - | Slc16a1 | -
r2123: Major Facilitator(MFS) TCDB:2.A.1.13.1 | retinoate [cytosol] + propionate (n-c3:0) [extracellular space] <=> propionate (n-c3:0) [cytosol] + retinoate [extracellular space] | several | - | Slc16a1 | -
r2096: Major Facilitator(MFS) TCDB:2.A.1.13.1 | propionate (n-c3:0) [cytosol] + pyruvate [extracellular space] <=> pyruvate [cytosol] + propionate (n-c3:0) [extracellular space] | several | - | Slc16a1 | -
r2121: Major Facilitator(MFS) TCDB:2.A.1.13.1 | (s)-lactate [cytosol] + propionate (n-c3:0) [extracellular space] <=> (s)-lactate [extracellular space] + propionate (n-c3:0) [cytosol] | several | - | Slc16a1 | -
L_LACt2r: L-lactate reversible transport via proton symport | H+ [extracellular space] + (s)-lactate [extracellular space] <=> H+ [cytosol] + (s)-lactate [cytosol] | several | - | Slc16a7 or Slc16a8 or Slc16a1 or Slc16a3 or Bsg | -
r2097: Major Facilitator(MFS) TCDB:2.A.1.13.1 | (s)-lactate [cytosol] + pyruvate [extracellular space] <=> pyruvate [cytosol] + (s)-lactate [extracellular space] | several | - | Slc16a1 | -
r2128: Lactate/retinoate extracellular transport | (s)-lactate [extracellular space] + retinoate [cytosol] <=> (s)-lactate [cytosol] + retinoate [extracellular space] | several | - | Slc16a1 | -
SO4HCOtex: sulfate transport via bicarbonate countertransport | 2 bicarbonate [cytosol] + sulfate [extracellular space] => sulfate [cytosol] + 2 bicarbonate [extracellular space] | several | - | Slc26a7 or Slc26a9 or Slc26a2 or Slc26a8 or Slc26a11 or Slc26a1 or Slc26a3 or Slc26a6 | -
SO4OXAtex2: sulfate transport via oxalate countertransport (2:1) | oxalate [cytosol] + 2 sulfate [extracellular space] => 2 sulfate [cytosol] + oxalate [extracellular space] | several | - | Slc26a6 or Slc26a1 or Slc26a2 | -
SPHS1Pt2e: Export Mediated by ATP Binding Cassette (ABC) Transporters | atp c10h12n5o13p3 [cytosol] + h2o [cytosol] + sphingosine 1-phosphate [cytosol] => H+ [cytosol] + phosphate [cytosol] + adp c10h12n5o10p2 [cytosol] + sphingosine 1-phosphate [extracellular space] | several | - | Abcc1 or Abca1 | -
SPHS1Pte: sphingosine-1-phosphate transport | sphingosine 1-phosphate [cytosol] <=> sphingosine 1-phosphate [extracellular space] | several | - | Spns1 or Spns2 or Spns3 | -
SPMTDe: SPMTDe transport | spermidine [extracellular space] <=> spermidine [cytosol] | several | - | - | -
SPRMTDe: absorption for spermine across the basolateral side | spermine c10h30n4 [extracellular space] <=> spermine c10h30n4 [cytosol] | several | - | Slc22a1 | -
SameRxns117 | alloxan [cytosol] <=> alloxan [extracellular space] | several | - | - | -
TAGt: triacylglycerol transport | triglyceride [extracellular space] <=> triglyceride [cytosol] | several | - | - | -
THMDt4: thymidine transport in via sodium symport | sodium [extracellular space] + thymidine c10h14n2o5 [extracellular space] => sodium [cytosol] + thymidine c10h14n2o5 [cytosol] | several | - | LOC100751684 or Slc28a2 or LOC100758335 | -
THYMDt1: thymd transport | thymidine c10h14n2o5 [extracellular space] <=> thymidine c10h14n2o5 [cytosol] | several | - | Slc29a2 or LOC100754792 | -
THYMt: thymine reversible transport via facilated diffusion | thymine c5h6n2o2 [extracellular space] <=> thymine c5h6n2o2 [cytosol] | several | - | Slc29a2 or LOC100754792 | -
TSULt4_3: thiosulfate transport via sodium symport | 3 sodium [extracellular space] + thiosulfate [extracellular space] <=> 3 sodium [cytosol] + thiosulfate [cytosol] | several | - | Slc13a1 | -
UDCHOLt2: Ursodeoxycholic acid transport via sodium cotransport | 2 sodium [extracellular space] + ursodeoxycholate [extracellular space] => 2 sodium [cytosol] + ursodeoxycholate [cytosol] | several | - | Slc10a1 or Slc10a2 | -
URAt: uracil transport via facilated diffusion | uracil [extracellular space] <=> uracil [cytosol] | several | - | Slc29a2 or LOC100754792 | -
UREAt: Urea transport via facilitate diffusion | urea ch4n2o [extracellular space] <=> urea ch4n2o [cytosol] | several | - | LOC100773795 or LOC100774089 or Slc5a5 or Slc5a1 or Aqp8 or Aqp9 or Aqp10 or Aqp7 or Aqp3 or LOC113833667 | -
URIt: uridine facilated transport in cytosol | uridine [extracellular space] <=> uridine [cytosol] | several | - | Slc29a2 or LOC100754792 | -
URIt4: uridine transport in via sodium symport | sodium [extracellular space] + uridine [extracellular space] => sodium [cytosol] + uridine [cytosol] | several | - | LOC100751684 or Slc28a2 or LOC100758335 | -
XOL7AH3ATP: Transport of 5Beta-Cholestane-3Alpha, 7Alpha, 26-Triol, Active Transport | atp c10h12n5o13p3 [cytosol] + h2o [cytosol] + 3alpha,7alpha,26-trihydroxy-5beta-cholestane [cytosol] => H+ [cytosol] + phosphate [cytosol] + adp c10h12n5o10p2 [cytosol] + 5beta-cholestane-3alpha,7alpha,26-triol [extracellular space] | several | - | Abcb11 or Abcc3 or Abcc2 | -
XOLESTte: cholesterol ester transporter | cholesterol ester [extracellular space] <=> cholesterol ester [cytosol] | several | - | - | -
r0808: ApoA1 vesicular transport | apoa1 [cytosol] <=> apoa1 [extracellular space] | several | - | - | -
r0813: ATP-binding Cassette (ABC) TCDB:3.A.1.208.9 | h2o [endoplasmic reticulum] + atp c10h12n5o13p3 [endoplasmic reticulum] + bilirubin beta-diglucuronide [endoplasmic reticulum] => H+ [endoplasmic reticulum] + adp c10h12n5o10p2 [endoplasmic reticulum] + phosphate [endoplasmic reticulum] + bilirubin beta-diglucuronide [extracellular space] | several | - | Abcc3 | -
r0892: Facilitated diffusion | Uridine 5'-triphosphate [cytosol] <=> Uridine 5'-triphosphate [extracellular space] | several | - | - | -
r1090: Tcdb:2.A.47.1.9 Tcdb:2.A.29.7.2 | sodium [extracellular space] + citrate [extracellular space] => citrate [cytosol] + sodium [cytosol] | several | - | Slc25a1 or Slc13a5 | -
r1514: ATP-binding Cassette (ABC) TCDB:3.A.1.211.1 | atp c10h12n5o13p3 [cytosol] + h2o [cytosol] + arachidonic acid [cytosol] => H+ [cytosol] + phosphate [cytosol] + adp c10h12n5o10p2 [cytosol] + arachidonic acid [extracellular space] | several | - | Abca1 | -
ARACHDFATPtc: Arachidonate (N-C18:1) Transport by FATP | atp c10h12n5o13p3 [cytosol] + CoA [cytosol] + arachidonic acid [extracellular space] => amp c10h12n5o7p [cytosol] + diphosphate [cytosol] + c20:4-coa [cytosol] | several | - | Slc27a1 or Slc27a4 or Cd36 | -
r1518: ATP-binding Cassette (ABC) TCDB:3.A.1.211.1 | atp c10h12n5o13p3 [cytosol] + h2o [cytosol] + Linoleic Acid [cytosol] => H+ [cytosol] + phosphate [cytosol] + adp c10h12n5o10p2 [cytosol] + Linoleic Acid [extracellular space] | several | - | Abca1 | -
r1530: ATP-binding Cassette (ABC) TCDB:3.A.1.208.15 | atp c10h12n5o13p3 [cytosol] + h2o [cytosol] + reduced glutathione [cytosol] => H+ [cytosol] + phosphate [cytosol] + adp c10h12n5o10p2 [cytosol] + reduced glutathione [extracellular space] | several | - | Abcc5 | -
GTHLabc: ATP-binding Cassette (ABC) TCDB:3.A.1.208.15 | atp c10h12n5o13p3 [cytosol] + h2o [cytosol] + glutathionyl-leuc4 [cytosol] => H+ [cytosol] + phosphate [cytosol] + adp c10h12n5o10p2 [cytosol] + glutathionyl-leuc4 [extracellular space] | several | - | Abcc5 | -
r1532: ATP-binding Cassette (ABC) TCDB:3.A.1.208.15 | atp c10h12n5o13p3 [cytosol] + h2o [cytosol] + s-glutathionyl-2-4-dinitrobenzene [cytosol] => H+ [cytosol] + phosphate [cytosol] + adp c10h12n5o10p2 [cytosol] + s-glutathionyl-2-4-dinitrobenzene [extracellular space] | several | - | Abcc5 | -
GTHETCabc: ATP-binding Cassette (ABC) TCDB:3.A.1.208.15 | atp c10h12n5o13p3 [cytosol] + h2o [cytosol] + s-glutathionyl-ethacrynic-acid [cytosol] => H+ [cytosol] + phosphate [cytosol] + adp c10h12n5o10p2 [cytosol] + s-glutathionyl-ethacrynic-acid [extracellular space] | several | - | Abcc5 | -
FUMtr: Fumarate transport via diffusion (reversible) | fumarate [extracellular space] <=> fumarate [cytosol] | several | - | - | -
HPDECEte: Transport of Trans-Delta-2-Heptadecanoic Acid, Extracellular | atp c10h12n5o13p3 [cytosol] + h2o [cytosol] + trans-delta-2-heptadecanoic acid [cytosol] => H+ [cytosol] + phosphate [cytosol] + adp c10h12n5o10p2 [cytosol] + trans-delta-2-heptadecanoic acid [extracellular space] | several | - | - | -
CA2te: calcium (Ca+2) transport out via proton antiport (periplasm) | H+ [extracellular space] + calcium [cytosol] => H+ [cytosol] + calcium [extracellular space] | several | - | Letm1 | -
NCNt: Na+/Ca2+-NH4+ exchange | ammonium [extracellular space] + 4 sodium [cytosol] + calcium [extracellular space] <=> ammonium [cytosol] + 4 sodium [extracellular space] + calcium [cytosol] | several | - | Slc24a1 or Slc24a2 or Slc24a3 or Slc24a4 or Slc24a5 | -
EICOSTETt: fatty acid transport via diffusion | eicosatetranoic acid [extracellular space] <=> eicosatetranoic acid [cytosol] | several | - | Slc27a1 or Slc27a2 or Slc27a3 or Slc27a4 or Slc27a5 or Slc27a6 | -
HMR_0359: HMR 0359 | atp c10h12n5o13p3 [cytosol] + h2o [cytosol] + eicosatetranoic acid [cytosol] => H+ [cytosol] + phosphate [cytosol] + adp c10h12n5o10p2 [cytosol] + eicosatetranoic acid [extracellular space] | several | - | Abca1 | -
ELAIDt: fatty acid transport via diffusion | elaidic acid [extracellular space] <=> elaidic acid [cytosol] | several | - | Slc27a1 or Slc27a2 or Slc27a3 or Slc27a4 or Slc27a5 or Slc27a6 | -
r1519: ATP-binding Cassette (ABC) TCDB:3.A.1.211.1 | atp c10h12n5o13p3 [cytosol] + h2o [cytosol] + elaidic acid [cytosol] => H+ [cytosol] + phosphate [cytosol] + adp c10h12n5o10p2 [cytosol] + elaidic acid [extracellular space] | several | - | Abca1 | -
FATP9t: fatty acid electroneutral transport | sodium [cytosol] + nervonic acid [cytosol] <=> sodium [extracellular space] + nervonic acid [extracellular space] | several | - | Slc27a3 or Slc27a4 or Slc27a1 or Slc27a2 or Slc27a5 or Slc27a6 | -
NRVNCABCt: Transport of 15-Tetracosenoate, Diffusion | atp c10h12n5o13p3 [cytosol] + h2o [cytosol] + nervonic acid [extracellular space] => H+ [cytosol] + phosphate [cytosol] + adp c10h12n5o10p2 [cytosol] + nervonic acid [cytosol] | several | - | Slc27a1 or Slc27a2 or Slc27a3 or Slc27a4 or Slc27a5 or Slc27a6 | -
HIStiDF: L-histidine transport via diffusion and Transport of L-Histidine by y+ transporter (HISCAT1) | l-histidine [extracellular space] <=> l-histidine [cytosol] | several | - | Slc7a5 and Slc3a2 | -
r1668: Y+LAT2 Utilized transport | l-histidine [cytosol] + sodium [extracellular space] + l-argininium(1+) [extracellular space] <=> l-argininium(1+) [cytosol] + sodium [cytosol] + l-histidine [extracellular space] | several | - | Slc7a6 and Slc3a2 | -
HMR_0191: HMR 0191 | tridecanoic acid [extracellular space] <=> tridecanoic acid [cytosol] | several | - | Slc27a6 or Fabp3 or Slc27a1 or Cd36 or Slc27a3 or LOC100754451 or Fabp1 or Fabp7 or Fabp5 or Slc27a4 or Fabp6 or Fabp4 or Fabp12 or Fabp9 | -
HMR_0194: HMR 0194 | atp c10h12n5o13p3 [cytosol] + h2o [cytosol] + tridecanoic acid [cytosol] => H+ [cytosol] + phosphate [cytosol] + adp c10h12n5o10p2 [cytosol] + tridecanoic acid [extracellular space] | several | - | Abca1 | -
HMR_0203: HMR 0203 | 7z-tetradecenoic acid [extracellular space] <=> 7z-tetradecenoic acid [cytosol] | several | - | Slc27a6 or Fabp3 or Slc27a1 or Cd36 or Slc27a3 or LOC100754451 or Fabp1 or Fabp7 or Fabp5 or Slc27a4 or Fabp6 or Fabp4 or Fabp12 or Fabp9 | -
HMR_0207: HMR 0207 | atp c10h12n5o13p3 [cytosol] + h2o [cytosol] + 7z-tetradecenoic acid [cytosol] => H+ [cytosol] + phosphate [cytosol] + adp c10h12n5o10p2 [cytosol] + 7z-tetradecenoic acid [extracellular space] | several | - | Abca1 | -
HMR_0208: HMR 0208 | 5z-tetradecenoic acid [extracellular space] <=> 5z-tetradecenoic acid [cytosol] | several | - | Slc27a6 or Fabp3 or Slc27a1 or Cd36 or Slc27a3 or LOC100754451 or Fabp1 or Fabp7 or Fabp5 or Slc27a4 or Fabp6 or Fabp4 or Fabp12 or Fabp9 | -
HMR_0211: HMR 0211 | atp c10h12n5o13p3 [cytosol] + h2o [cytosol] + 5z-tetradecenoic acid [cytosol] => H+ [cytosol] + phosphate [cytosol] + adp c10h12n5o10p2 [cytosol] + 5z-tetradecenoic acid [extracellular space] | several | - | Abca1 | -
HMR_0232: HMR 0232 | 7z-hexadecenoic acid [extracellular space] <=> 7z-hexadecenoic acid [cytosol] | several | - | Slc27a6 or Fabp3 or Slc27a1 or Cd36 or Slc27a3 or LOC100754451 or Fabp1 or Fabp7 or Fabp5 or Slc27a4 or Fabp6 or Fabp4 or Fabp12 or Fabp9 | -
HMR_0235: HMR 0235 | atp c10h12n5o13p3 [cytosol] + h2o [cytosol] + 7z-hexadecenoic acid [cytosol] => H+ [cytosol] + phosphate [cytosol] + adp c10h12n5o10p2 [cytosol] + 7z-hexadecenoic acid [extracellular space] | several | - | Abca1 | -
HMR_0240: HMR 0240 | 10z-heptadecenoic acid [extracellular space] <=> 10z-heptadecenoic acid [cytosol] | several | - | Slc27a6 or Fabp3 or Slc27a1 or Cd36 or Slc27a3 or LOC100754451 or Fabp1 or Fabp7 or Fabp5 or Slc27a4 or Fabp6 or Fabp4 or Fabp12 or Fabp9 | -
HMR_0243: HMR 0243 | atp c10h12n5o13p3 [cytosol] + h2o [cytosol] + 10z-heptadecenoic acid [cytosol] => H+ [cytosol] + phosphate [cytosol] + adp c10h12n5o10p2 [cytosol] + 10z-heptadecenoic acid [extracellular space] | several | - | Abca1 | -
HMR_0244: HMR 0244 | 9z-heptadecenoic acid [extracellular space] <=> 9z-heptadecenoic acid [cytosol] | several | - | Slc27a6 or Fabp3 or Slc27a1 or Cd36 or Slc27a3 or LOC100754451 or Fabp1 or Fabp7 or Fabp5 or Slc27a4 or Fabp6 or Fabp4 or Fabp12 or Fabp9 | -
HMR_0247: HMR 0247 | atp c10h12n5o13p3 [cytosol] + h2o [cytosol] + 9z-heptadecenoic acid [cytosol] => H+ [cytosol] + phosphate [cytosol] + adp c10h12n5o10p2 [cytosol] + 9z-heptadecenoic acid [extracellular space] | several | - | Abca1 | -
HMR_0254: HMR 0254 | 13z-octadecenoic acid [extracellular space] <=> 13z-octadecenoic acid [cytosol] | several | - | Slc27a6 or Fabp3 or Slc27a1 or Cd36 or Slc27a3 or LOC100754451 or Fabp1 or Fabp7 or Fabp5 or Slc27a4 or Fabp6 or Fabp4 or Fabp12 or Fabp9 | -
HMR_0257: HMR 0257 | atp c10h12n5o13p3 [cytosol] + h2o [cytosol] + 13z-octadecenoic acid [cytosol] => H+ [cytosol] + phosphate [cytosol] + adp c10h12n5o10p2 [cytosol] + 13z-octadecenoic acid [extracellular space] | several | - | Abca1 | -
HMR_0270: HMR 0270 | 7z-octadecenoic acid [extracellular space] <=> 7z-octadecenoic acid [cytosol] | several | - | Slc27a6 or Fabp3 or Slc27a1 or Cd36 or Slc27a3 or LOC100754451 or Fabp1 or Fabp7 or Fabp5 or Slc27a4 or Fabp6 or Fabp4 or Fabp12 or Fabp9 | -
HMR_0273: HMR 0273 | atp c10h12n5o13p3 [cytosol] + h2o [cytosol] + 7z-octadecenoic acid [cytosol] => H+ [cytosol] + phosphate [cytosol] + adp c10h12n5o10p2 [cytosol] + 7z-octadecenoic acid [extracellular space] | several | - | Abca1 | -
HMR_0278: HMR 0278 | nonadecanoic acid [extracellular space] <=> nonadecanoic acid [cytosol] | several | - | Slc27a6 or Fabp3 or Slc27a1 or Cd36 or Slc27a3 or LOC100754451 or Fabp1 or Fabp7 or Fabp5 or Slc27a4 or Fabp6 or Fabp4 or Fabp12 or Fabp9 | -
HMR_0281: HMR 0281 | atp c10h12n5o13p3 [cytosol] + h2o [cytosol] + nonadecanoic acid [cytosol] => H+ [cytosol] + phosphate [cytosol] + adp c10h12n5o10p2 [cytosol] + nonadecanoic acid [extracellular space] | several | - | Abca1 | -
HMR_0288: HMR 0288 | 13z-eicosenoic acid [extracellular space] <=> 13z-eicosenoic acid [cytosol] | several | - | Slc27a6 or Fabp3 or Slc27a1 or Cd36 or Slc27a3 or LOC100754451 or Fabp1 or Fabp7 or Fabp5 or Slc27a4 or Fabp6 or Fabp4 or Fabp12 or Fabp9 | -
HMR_0291: HMR 0291 | atp c10h12n5o13p3 [cytosol] + h2o [cytosol] + 13z-eicosenoic acid [cytosol] => H+ [cytosol] + phosphate [cytosol] + adp c10h12n5o10p2 [cytosol] + 13z-eicosenoic acid [extracellular space] | several | - | Abca1 | -
HMR_0296: HMR 0296 | 9z-eicosenoic acid [extracellular space] <=> 9z-eicosenoic acid [cytosol] | several | - | Slc27a6 or Fabp3 or Slc27a1 or Cd36 or Slc27a3 or LOC100754451 or Fabp1 or Fabp7 or Fabp5 or Slc27a4 or Fabp6 or Fabp4 or Fabp12 or Fabp9 | -
HMR_0299: HMR 0299 | atp c10h12n5o13p3 [cytosol] + h2o [cytosol] + 9z-eicosenoic acid [cytosol] => H+ [cytosol] + phosphate [cytosol] + adp c10h12n5o10p2 [cytosol] + 9z-eicosenoic acid [extracellular space] | several | - | Abca1 | -
HMR_0300: HMR 0300 | 8z,11z-eicosadienoic acid [extracellular space] <=> 8z,11z-eicosadienoic acid [cytosol] | several | - | Slc27a6 or Fabp3 or Slc27a1 or Cd36 or Slc27a3 or LOC100754451 or Fabp1 or Fabp7 or Fabp5 or Slc27a4 or Fabp6 or Fabp4 or Fabp12 or Fabp9 | -
HMR_0303: HMR 0303 | atp c10h12n5o13p3 [cytosol] + h2o [cytosol] + 8z,11z-eicosadienoic acid [cytosol] => H+ [cytosol] + phosphate [cytosol] + adp c10h12n5o10p2 [cytosol] + 8z,11z-eicosadienoic acid [extracellular space] | several | - | Abca1 | -
HMR_0304: HMR 0304 | 5z,8z,11z-eicosatrienoic acid [extracellular space] <=> 5z,8z,11z-eicosatrienoic acid [cytosol] | several | - | Slc27a6 or Fabp3 or Slc27a1 or Cd36 or Slc27a3 or LOC100754451 or Fabp1 or Fabp7 or Fabp5 or Slc27a4 or Fabp6 or Fabp4 or Fabp12 or Fabp9 | -
HMR_0307: HMR 0307 | atp c10h12n5o13p3 [cytosol] + h2o [cytosol] + 5z,8z,11z-eicosatrienoic acid [cytosol] => H+ [cytosol] + phosphate [cytosol] + adp c10h12n5o10p2 [cytosol] + 5z,8z,11z-eicosatrienoic acid [extracellular space] | several | - | Abca1 | -
HMR_0308: HMR 0308 | heneicosanoic acid [extracellular space] <=> heneicosanoic acid [cytosol] | several | - | Slc27a6 or Fabp3 or Slc27a1 or Cd36 or Slc27a3 or LOC100754451 or Fabp1 or Fabp7 or Fabp5 or Slc27a4 or Fabp6 or Fabp4 or Fabp12 or Fabp9 | -
HMR_0311: HMR 0311 | atp c10h12n5o13p3 [cytosol] + h2o [cytosol] + heneicosanoic acid [cytosol] => H+ [cytosol] + phosphate [cytosol] + adp c10h12n5o10p2 [cytosol] + heneicosanoic acid [extracellular space] | several | - | Abca1 | -
HMR_0322: HMR 0322 | 11z-docosenoic acid [extracellular space] <=> 11z-docosenoic acid [cytosol] | several | - | Slc27a6 or Fabp3 or Slc27a1 or Cd36 or Slc27a3 or LOC100754451 or Fabp1 or Fabp7 or Fabp5 or Slc27a4 or Fabp6 or Fabp4 or Fabp12 or Fabp9 | -
HMR_0325: HMR 0325 | atp c10h12n5o13p3 [cytosol] + h2o [cytosol] + 11z-docosenoic acid [cytosol] => H+ [cytosol] + phosphate [cytosol] + adp c10h12n5o10p2 [cytosol] + 11z-docosenoic acid [extracellular space] | several | - | Abca1 | -
HMR_0326: HMR 0326 | tricosanoic acid [extracellular space] <=> tricosanoic acid [cytosol] | several | - | Slc27a6 or Fabp3 or Slc27a1 or Cd36 or Slc27a3 or LOC100754451 or Fabp1 or Fabp7 or Fabp5 or Slc27a4 or Fabp6 or Fabp4 or Fabp12 or Fabp9 | -
HMR_0329: HMR 0329 | atp c10h12n5o13p3 [cytosol] + h2o [cytosol] + tricosanoic acid [cytosol] => H+ [cytosol] + phosphate [cytosol] + adp c10h12n5o10p2 [cytosol] + tricosanoic acid [extracellular space] | several | - | Abca1 | -
HMR_0344: HMR 0344 | 17z-hexacosenoic acid [extracellular space] <=> 17z-hexacosenoic acid [cytosol] | several | - | Slc27a6 or Fabp3 or Slc27a1 or Cd36 or Slc27a3 or LOC100754451 or Fabp1 or Fabp7 or Fabp5 or Slc27a4 or Fabp6 or Fabp4 or Fabp12 or Fabp9 | -
HMR_0347: HMR 0347 | atp c10h12n5o13p3 [cytosol] + h2o [cytosol] + 17z-hexacosenoic acid [cytosol] => H+ [cytosol] + phosphate [cytosol] + adp c10h12n5o10p2 [cytosol] + 17z-hexacosenoic acid [extracellular space] | several | - | Abca1 | -
HMR_0380: HMR 0380 | 11z,14z,17z-eicosatrienoic acid [extracellular space] <=> 11z,14z,17z-eicosatrienoic acid [cytosol] | several | - | Slc27a6 or Fabp3 or Slc27a1 or Cd36 or Slc27a3 or LOC100754451 or Fabp1 or Fabp7 or Fabp5 or Slc27a4 or Fabp6 or Fabp4 or Fabp12 or Fabp9 | -
HMR_0383: HMR 0383 | atp c10h12n5o13p3 [cytosol] + h2o [cytosol] + 11z,14z,17z-eicosatrienoic acid [cytosol] => H+ [cytosol] + phosphate [cytosol] + adp c10h12n5o10p2 [cytosol] + 11z,14z,17z-eicosatrienoic acid [extracellular space] | several | - | Abca1 | -
HMR_0384: HMR 0384 | 13z,16z,19z-docosatrienoic acid [extracellular space] <=> 13z,16z,19z-docosatrienoic acid [cytosol] | several | - | Slc27a6 or Fabp3 or Slc27a1 or Cd36 or Slc27a3 or LOC100754451 or Fabp1 or Fabp7 or Fabp5 or Slc27a4 or Fabp6 or Fabp4 or Fabp12 or Fabp9 | -
HMR_0387: HMR 0387 | atp c10h12n5o13p3 [cytosol] + h2o [cytosol] + 13z,16z,19z-docosatrienoic acid [cytosol] => H+ [cytosol] + phosphate [cytosol] + adp c10h12n5o10p2 [cytosol] + 13z,16z,19z-docosatrienoic acid [extracellular space] | several | - | Abca1 | -
HMR_0388: HMR 0388 | 10z,13z,16z,19z-docosatetraenoic acid [extracellular space] <=> 10z,13z,16z,19z-docosatetraenoic acid [cytosol] | several | - | Slc27a6 or Fabp3 or Slc27a1 or Cd36 or Slc27a3 or LOC100754451 or Fabp1 or Fabp7 or Fabp5 or Slc27a4 or Fabp6 or Fabp4 or Fabp12 or Fabp9 | -
HMR_0391: HMR 0391 | atp c10h12n5o13p3 [cytosol] + h2o [cytosol] + 10z,13z,16z,19z-docosatetraenoic acid [cytosol] => H+ [cytosol] + phosphate [cytosol] + adp c10h12n5o10p2 [cytosol] + 10z,13z,16z,19z-docosatetraenoic acid [extracellular space] | several | - | Abca1 | -
HMR_0392: HMR 0392 | 12z,15z,18z,21z-tetracosatetraenoic acid [extracellular space] <=> 12z,15z,18z,21z-tetracosatetraenoic acid [cytosol] | several | - | Slc27a6 or Fabp3 or Slc27a1 or Cd36 or Slc27a3 or LOC100754451 or Fabp1 or Fabp7 or Fabp5 or Slc27a4 or Fabp6 or Fabp4 or Fabp12 or Fabp9 | -
HMR_0395: HMR 0395 | atp c10h12n5o13p3 [cytosol] + h2o [cytosol] + 12z,15z,18z,21z-tetracosatetraenoic acid [cytosol] => H+ [cytosol] + phosphate [cytosol] + adp c10h12n5o10p2 [cytosol] + 12z,15z,18z,21z-tetracosatetraenoic acid [extracellular space] | several | - | Abca1 | -
HMR_0428: HMR 0428 | 11z,14z-eicosadienoic acid [extracellular space] <=> 11z,14z-eicosadienoic acid [cytosol] | several | - | Slc27a6 or Fabp3 or Slc27a1 or Cd36 or Slc27a3 or LOC100754451 or Fabp1 or Fabp7 or Fabp5 or Slc27a4 or Fabp6 or Fabp4 or Fabp12 or Fabp9 | -
HMR_0431: HMR 0431 | atp c10h12n5o13p3 [cytosol] + h2o [cytosol] + 11z,14z-eicosadienoic acid [cytosol] => H+ [cytosol] + phosphate [cytosol] + adp c10h12n5o10p2 [cytosol] + 11z,14z-eicosadienoic acid [extracellular space] | several | - | Abca1 | -
HMR_0432: HMR 0432 | 13z,16z-docosadienoic acid [extracellular space] <=> 13z,16z-docosadienoic acid [cytosol] | several | - | Slc27a6 or Fabp3 or Slc27a1 or Cd36 or Slc27a3 or LOC100754451 or Fabp1 or Fabp7 or Fabp5 or Slc27a4 or Fabp6 or Fabp4 or Fabp12 or Fabp9 | -
HMR_0435: HMR 0435 | atp c10h12n5o13p3 [cytosol] + h2o [cytosol] + 13z,16z-docosadienoic acid [cytosol] => H+ [cytosol] + phosphate [cytosol] + adp c10h12n5o10p2 [cytosol] + 13z,16z-docosadienoic acid [extracellular space] | several | - | Abca1 | -
HMR_0436: HMR 0436 | 10z,13z,16z-docosatriynoic acid [extracellular space] <=> 10z,13z,16z-docosatriynoic acid [cytosol] | several | - | Slc27a6 or Fabp3 or Slc27a1 or Cd36 or Slc27a3 or LOC100754451 or Fabp1 or Fabp7 or Fabp5 or Slc27a4 or Fabp6 or Fabp4 or Fabp12 or Fabp9 | -
HMR_0439: HMR 0439 | atp c10h12n5o13p3 [cytosol] + h2o [cytosol] + 10z,13z,16z-docosatriynoic acid [cytosol] => H+ [cytosol] + phosphate [cytosol] + adp c10h12n5o10p2 [cytosol] + 10z,13z,16z-docosatriynoic acid [extracellular space] | several | - | Abca1 | -
MLTHFte1: Transport by ABCa11 into Extracellular Space | atp c10h12n5o13p3 [cytosol] + h2o [cytosol] + 5,10-methylenetetrahydrofolate [cytosol] => H+ [cytosol] + phosphate [cytosol] + adp c10h12n5o10p2 [cytosol] + 5,10-methylenetetrahydrofolate [extracellular space] | several | - | Abcc1 or Abcc2 or Abcc5 or Abcg2 | -
MLTHFte3: Transport by Folr into Extracellular Space | 5,10-methylenetetrahydrofolate [extracellular space] => 5,10-methylenetetrahydrofolate [cytosol] | several | - | Folr1 | -
PSFLIP: phosphatidylserine flippase | atp c10h12n5o13p3 [cytosol] + h2o [cytosol] + phosphatidylserine [extracellular space] => H+ [cytosol] + phosphate [cytosol] + adp c10h12n5o10p2 [cytosol] + phosphatidylserine [cytosol] | several | - | Atp8a1 or Atp10a | -
PSHSABCtc: Phosphatidylserine Transport by ABCa1 | atp c10h12n5o13p3 [cytosol] + h2o [cytosol] + phosphatidylserine [cytosol] => H+ [cytosol] + phosphate [cytosol] + adp c10h12n5o10p2 [cytosol] + phosphatidylserine [extracellular space] | several | - | Abca1 | -
VITD3t: Vitamin D3 release | calciol; (+)-vitamin d3 [cytosol] <=> calciol; (+)-vitamin d3 [extracellular space] | several | - | - | -
VITD3t2: Vitamin D3 uptake | calciol; (+)-vitamin d3 [extracellular space] => calciol; (+)-vitamin d3 [cytosol] | several | - | Got2 or Cd36 | -
r2073: Zinc (Zn2+)-Iron (Fe2+) Permease (ZIP), TCDB:2.A.55.2.3 | H+ [extracellular space] + zinc [extracellular space] => H+ [cytosol] + zinc [cytosol] | several | - | Slc39a12 or Slc39a4 or Slc30a8 or Slc30a10 or Slc39a13 or Slc39a8 or Slc39a14 or Slc11a1 or Slc39a9 or Slc39a6 or Slc39a5 or Slc39a3 or Slc39a11 or Slc39a10 or Slc39a1 or Slc30a9 | -
r2465: Zinc extracellular transport | zinc [cytosol] => zinc [extracellular space] | several | - | Slc30a4 or Slc30a1 | -